L-phenylalanine degradation II (anaerobic) in an organism or community that the file does not name
Subsystem of C_symbiosum (DriesClose/Validation-PaRMMoSaHN), a genome-scale metabolic model of an organism or community that the file does not name. It holds 3 reactions and 4 genes.

1. L-Tryptophan:2-oxoglutarate aminotransferase, EC 2.6.1.1, 2.6.1.57, 2.6.1.27
   2-Oxoglutarate + L-Tryptophan <-> L-Glutamate + Indolepyruvate  (cytosol)
   Genes: NOEMGP_12130 or NOEMGP_17970 or NOEMGP_22015

2. L-Phenylalanine:2-oxoglutarate aminotransferase, EC 2.6.1.1, 2.6.1.57, 2.6.1.27
   2-Oxoglutarate + L-Phenylalanine <-> L-Glutamate + Phenylpyruvate  (cytosol)
   Genes: NOEMGP_12130 or NOEMGP_17970 or NOEMGP_18415 or NOEMGP_22015

3. 5-Hydroxy-L-tryptophan:2-oxoglutarate aminotransferase, EC 2.6.1.1, 2.6.1.57, 2.6.1.27
   2-Oxoglutarate + 5-Hydroxy-L-tryptophan <-> L-Glutamate + 5-Hydroxyindolepyruvate  (cytosol)
   Genes: NOEMGP_12130 or NOEMGP_17970 or NOEMGP_22015